Cardiolipin Biosynthesis CL(22:5(4Z,7Z,10Z,13Z,16Z)/14:0/22:5(4Z,7Z,10Z,13Z,16Z)/18:1(9Z)) (SMP0308426)

Organism: Mus musculus
Category: Metabolite Pathway / Metabolic

Description:
Cardiolipin (CL) is an important component of the inner mitochondrial membrane where it constitutes about 20% of the total lipid composition. It is essential for the optimal function of numerous enzymes that are involved in mitochondrial energy metabolism (Wikipedia). Cardiolipin biosynthesis occurs mainly in the mitochondria, but there also exists an alternative synthesis route for CDP-diacylglycerol that takes place in the endoplasmic reticulum. This second route may supplement this pathway. All membrane-localized enzymes are coloured dark green in the image. First, dihydroxyacetone phosphate (or glycerone phosphate) from glycolysis is used by the cytosolic enzyme glycerol-3-phosphate dehydrogenase [NAD(+)] to synthesize sn-glycerol 3-phosphate. Second, the mitochondrial outer membrane enzyme glycerol-3-phosphate acyltransferase esterifies an acyl-group to the sn-1 position of sn-glycerol 3-phosphate to form 1-acyl-sn-glycerol 3-phosphate (lysophosphatidic acid or LPA). Third, the enzyme 1-acyl-sn-glycerol-3-phosphate acyltransferase converts LPA into phosphatidic acid (PA or 1,2-diacyl-sn-glycerol 3-phosphate) by esterifying an acyl-group to the sn-2 position of the glycerol backbone. PA is then transferred to the inner mitochondrial membrane to continue cardiolipin synthesis. Fourth, magnesium-dependent phosphatidate cytidylyltransferase catalyzes the conversion of PA into CDP-diacylglycerol. Fifth, CDP-diacylglycerol--glycerol-3-phosphate 3-phosphatidyltransferase synthesizes phosphatidylglycerophosphate (PGP). Sixth, phosphatidylglycerophosphatase and protein-tyrosine phosphatase dephosphorylates PGP to form phosphatidylglycerol (PG). Last, cardiolipin synthase catalyzes the synthesis of cardiolipin by transferring a phosphatidyl group from a second CDP-diacylglycerol to PG. It requires a divalent metal cation cofactor.

References:
PMID 3027100, PMID 3755721, PMID 3015943, PMID 1721057, PMID 16682971, PMID 16141072